EMBL GEMs Mobiluncus curtisii ATCC 43063: Transport, Inner Membrane
Organism: Mobiluncus curtisii ATCC 43063
68 reactions and 19 genes.
The model file names no subsystems; reactions are grouped by the subsystem or pathway that their identifiers have in BiGG, VMH, KEGG or MetaCyc, so a group may be only a fragment of its pathway.

1. 1,2 diacylglycerol transport via flipping (periplasm to cytoplasm, n-C14:0)
   1,2-Diacyl-sn-glycerol (ditetradecanoyl, n-C14:0) [periplasm] => 1,2-Diacyl-sn-glycerol (ditetradecanoyl, n-C14:0) [cytosol]

2. 1,2 diacylglycerol transport via flipping (periplasm to cytoplasm, n-C16:0)
   1,2-Diacyl-sn-glycerol (dihexadecanoyl, n-C16:0) [periplasm] => 1,2-Diacyl-sn-glycerol (dihexadecanoyl, n-C16:0) [cytosol]

3. 1,2 diacylglycerol transport via flipping (periplasm to cytoplasm, n-C16:1)
   1,2-Diacyl-sn-glycerol (dihexadec-9-enoyl, n-C16:1) [periplasm] => 1,2-Diacyl-sn-glycerol (dihexadec-9-enoyl, n-C16:1) [cytosol]

4. 1,2 diacylglycerol transport via flipping (periplasm to cytoplasm, n-C18:1)
   1,2-Diacyl-sn-glycerol (dioctadec-11-enoyl, n-C18:1) [periplasm] => 1,2-Diacyl-sn-glycerol (dioctadec-11-enoyl, n-C18:1) [cytosol]

5. 2-Acyl-sn-glycero-3-phosphoethanolamine (n-C12:0) transporter via facilitated diffusion (periplasm)
   2-Acyl-sn-glycero-3-phosphoethanolamine (n-C12:0) [periplasm] => 2-Acyl-sn-glycero-3-phosphoethanolamine (n-C12:0) [cytosol]

6. 2-Acyl-sn-glycero-3-phosphoethanolamine (n-C14:0) transporter via facilitated diffusion (periplasm)
   2-Acyl-sn-glycero-3-phosphoethanolamine (n-C14:0) [periplasm] => 2-Acyl-sn-glycero-3-phosphoethanolamine (n-C14:0) [cytosol]

7. 2-Acyl-sn-glycero-3-phosphoethanolamine (n-C14:1) transporter via facilitated diffusion (periplasm)
   2-Acyl-sn-glycero-3-phosphoethanolamine (n-C14:1) [periplasm] => 2-Acyl-sn-glycero-3-phosphoethanolamine (n-C14:1) [cytosol]

8. 2-Acyl-sn-glycero-3-phosphoethanolamine (n-C16:0) transporter via facilitated diffusion (periplasm)
   2-Acyl-sn-glycero-3-phosphoethanolamine (n-C16:0) [periplasm] => 2-Acyl-sn-glycero-3-phosphoethanolamine (n-C16:0) [cytosol]

9. 2-Acyl-sn-glycero-3-phosphoethanolamine (n-C16:1) transporter via facilitated diffusion (periplasm)
   2-Acyl-sn-glycero-3-phosphoethanolamine (n-C16:1) [periplasm] => 2-Acyl-sn-glycero-3-phosphoethanolamine (n-C16:1) [cytosol]

10. 2-Acyl-sn-glycero-3-phosphoethanolamine (n-C18:0) transporter via facilitated diffusion (periplasm)
   2-Acyl-sn-glycero-3-phosphoethanolamine (n-C18:0) [periplasm] => 2-Acyl-sn-glycero-3-phosphoethanolamine (n-C18:0) [cytosol]

11. 2-Acyl-sn-glycero-3-phosphoethanolamine (n-C18:1) transporter via facilitated diffusion (periplasm)
   2-Acyl-sn-glycero-3-phosphoethanolamine (n-C18:1) [periplasm] => 2-Acyl-sn-glycero-3-phosphoethanolamine (n-C18:1) [cytosol]

12. 4 hydroxyphenylacetate transport in via proton symport periplasm
   H+ [periplasm] + 4-Hydroxyphenylacetate [periplasm] => H+ [cytosol] + 4-Hydroxyphenylacetate [cytosol]
   Genes: HMPREF0573_RS01080

13. 5-Dehydro-D-gluconate transport via proton symport, reversible (periplasm)
   5-Dehydro-D-gluconate [periplasm] + H+ [periplasm] <=> 5-Dehydro-D-gluconate [cytosol] + H+ [cytosol]
   Genes: HMPREF0573_RS03140

14. Adenine transport via proton symport (reversible) (periplasm)
   Adenine [periplasm] + H+ [periplasm] <=> Adenine [cytosol] + H+ [cytosol]
   Genes: HMPREF0573_RS02445

15. Arginine/agmatine antiport (periplasm)
   Agmatine [cytosol] + L-Arginine [periplasm] <=> L-Arginine [cytosol] + Agmatine [periplasm]

16. Arginine/ornithine antiporter (periplasm)
   Ornithine [cytosol] + L-Arginine [periplasm] <=> L-Arginine [cytosol] + Ornithine [periplasm]
   Genes: HMPREF0573_RS09305

17. Putrescine/ornithine antiporter (periplasm)
   Ornithine [cytosol] + Putrescine [periplasm] <=> Putrescine [cytosol] + Ornithine [periplasm]

18. L-carnitine transport via ABC system (periplasm)
   ATP [cytosol] + H2O [cytosol] + L-Carnitine [periplasm] => ADP [cytosol] + L-Carnitine [cytosol] + H+ [cytosol] + Phosphate [cytosol]

19. L-carnitine outward transport (H+ antiport)
   L-Carnitine [periplasm] + H+ [periplasm] <=> L-Carnitine [cytosol] + H+ [cytosol]
   Genes: HMPREF0573_RS01350

20. D-carnitine transport via ABC system (periplasm)
   ATP [cytosol] + H2O [cytosol] + D-Carnitine [periplasm] => ADP [cytosol] + D-Carnitine [cytosol] + H+ [cytosol] + Phosphate [cytosol]

21. D-carnitine outward transport (H+ antiport)
   D-Carnitine [periplasm] + H+ [periplasm] <=> D-Carnitine [cytosol] + H+ [cytosol]
   Genes: HMPREF0573_RS01350

22. Crotonobetaine transport via ABC system (periplasm)
   ATP [cytosol] + H2O [cytosol] + Crotonobetaine [periplasm] => ADP [cytosol] + Crotonobetaine [cytosol] + H+ [cytosol] + Phosphate [cytosol]

23. Cronobetaine outward transport (H+ antiport)
   Crotonobetaine [periplasm] + H+ [periplasm] <=> Crotonobetaine [cytosol] + H+ [cytosol]
   Genes: HMPREF0573_RS01350

24. L-cysteine export via ABC system (cytoplasm to periplasm), EC 3.6.3.21
   ATP [cytosol] + L-Cysteine [cytosol] + H2O [cytosol] => ADP [cytosol] + H+ [cytosol] + Phosphate [cytosol] + L-Cysteine [periplasm]
   Genes: HMPREF0573_RS07495 and WP_081439169.1

25. Formaldehyde transport via diffusion (periplasm)
   Formaldehyde [periplasm] <=> Formaldehyde [cytosol]
   Genes: none (spontaneous)

26. Iron (II) transport via ABC system (GTP) (periplasm)
   GTP [cytosol] + H2O [cytosol] + Fe2+ [periplasm] => Fe2+ [cytosol] + GDP [cytosol] + H+ [cytosol] + Phosphate [cytosol]
   Genes: hflX

27. Iron (III) transport via ABC system (GTP) (periplasm)
   GTP [cytosol] + H2O [cytosol] + Fe3+ [periplasm] => Fe3+ [cytosol] + GDP [cytosol] + H+ [cytosol] + Phosphate [cytosol]
   Genes: hflX

28. Enterochelin transport2 via ABC system periplasm
   ATP [cytosol] + Enterochelin [cytosol] + H2O [cytosol] => ADP [cytosol] + H+ [cytosol] + Phosphate [cytosol] + Enterochelin [periplasm]
   Genes: HMPREF0573_RS06430

29. Sn-glycerol-3-phosphoglycerol transport via ABC system (periplasm)
   ATP [cytosol] + H2O [cytosol] + Glycerophosphoglycerol [periplasm] => ADP [cytosol] + Glycerophosphoglycerol [cytosol] + H+ [cytosol] + Phosphate [cytosol]

30. D-gluconate transport via proton symport, reversible (periplasm)
   D-Gluconate [periplasm] + H+ [periplasm] <=> D-Gluconate [cytosol] + H+ [cytosol]
   Genes: HMPREF0573_RS03140

31. Glycine betaine transport via proton symport (periplasm)
   Glycine betaine [periplasm] + H+ [periplasm] => Glycine betaine [cytosol] + H+ [cytosol]
   Genes: HMPREF0573_RS01350

32. Glycerol transport via channel (periplasm)
   Glycerol [cytosol] <=> Glycerol [periplasm]
   Genes: none (spontaneous)

33. H2O transport via diffusion (periplasm)
   H2O [periplasm] <=> H2O [cytosol]
   Genes: none (spontaneous)

34. Hydrogen transport diffusion (periplasm)
   H2 [periplasm] <=> H2 [cytosol]
   Genes: none (spontaneous)

35. L-idonate transport via proton symport, reversible (periplasm), EC 3.6.3
   H+ [periplasm] + L-Idonate [periplasm] <=> H+ [cytosol] + L-Idonate [cytosol]
   Genes: HMPREF0573_RS03140

36. L-isoleucine reversible transport via proton symport (periplasm)
   H+ [periplasm] + L-Isoleucine [periplasm] <=> H+ [cytosol] + L-Isoleucine [cytosol]
   Genes: brnQ

37. L-leucine reversible transport via proton symport (periplasm)
   H+ [periplasm] + L-Leucine [periplasm] <=> H+ [cytosol] + L-Leucine [cytosol]
   Genes: brnQ

38. Melibiose transport in via symport (periplasm)
   H+ [periplasm] + Melibiose [periplasm] => H+ [cytosol] + Melibiose [cytosol]
   Genes: WP_013189460.1

39. Manganese (Mn+2) transport in via proton symport (periplasm)
   H+ [periplasm] + Mn2+ [periplasm] => H+ [cytosol] + Mn2+ [cytosol]
   Genes: HMPREF0573_RS01860 or (HMPREF0573_RS05670 and HMPREF0573_RS05675 and HMPREF0573_RS05680)

40. Phosphatidate transport via ABC system (n-C14:0, periplasm)
   ATP [cytosol] + H2O [cytosol] + 1,2-ditetradecanoyl-sn-glycerol 3-phosphate [cytosol] => ADP [cytosol] + H+ [cytosol] + Phosphate [cytosol] + 1,2-ditetradecanoyl-sn-glycerol 3-phosphate [periplasm]
   Genes: WP_013189273.1 or WP_081439169.1

41. Phosphatidate transport via ABC system (n-C16:0, periplasm)
   ATP [cytosol] + H2O [cytosol] + 1,2-dihexadecanoyl-sn-glycerol 3-phosphate [cytosol] => ADP [cytosol] + H+ [cytosol] + Phosphate [cytosol] + 1,2-dihexadecanoyl-sn-glycerol 3-phosphate [periplasm]
   Genes: WP_013189273.1 or WP_081439169.1

42. Phosphatidate transport via ABC system (n-C16:1, periplasm)
   ATP [cytosol] + H2O [cytosol] + 1,2-dihexadec-9-enoyl-sn-glycerol 3-phosphate [cytosol] => ADP [cytosol] + H+ [cytosol] + Phosphate [cytosol] + 1,2-dihexadec-9-enoyl-sn-glycerol 3-phosphate [periplasm]
   Genes: WP_013189273.1 or WP_081439169.1

43. Phosphatidate transport via ABC system (n-C18:1, periplasm)
   ATP [cytosol] + H2O [cytosol] + 1,2-dioctadec-11-enoyl-sn-glycerol 3-phosphate [cytosol] => ADP [cytosol] + H+ [cytosol] + Phosphate [cytosol] + 1,2-dioctadec-11-enoyl-sn-glycerol 3-phosphate [periplasm]
   Genes: WP_013189273.1 or WP_081439169.1

44. Phosphatidylethanolamine transport via ABC system (n-C12:0, periplasm)
   ATP [cytosol] + H2O [cytosol] + Phosphatidylethanolamine (didodecanoyl, n-C12:0) [cytosol] => ADP [cytosol] + H+ [cytosol] + Phosphate [cytosol] + Phosphatidylethanolamine (didodecanoyl, n-C12:0) [periplasm]
   Genes: WP_013189273.1 or WP_081439169.1

45. Phosphatidylethanolamine transport via ABC system (n-C14:0, periplasm)
   ATP [cytosol] + H2O [cytosol] + Phosphatidylethanolamine (ditetradecanoyl, n-C14:0) [cytosol] => ADP [cytosol] + H+ [cytosol] + Phosphate [cytosol] + Phosphatidylethanolamine (ditetradecanoyl, n-C14:0) [periplasm]
   Genes: WP_013189273.1 or WP_081439169.1

46. Phosphatidylethanolamine transport via ABC system (n-C14:1, periplasm)
   ATP [cytosol] + H2O [cytosol] + Phosphatidylethanolamine (ditetradec-7-enoyl, n-C14:1) [cytosol] => ADP [cytosol] + H+ [cytosol] + Phosphate [cytosol] + Phosphatidylethanolamine (ditetradec-7-enoyl, n-C14:1) [periplasm]
   Genes: WP_013189273.1 or WP_081439169.1

47. Phosphatidylethanolamine transport via ABC system (n-C16:0, periplasm)
   ATP [cytosol] + H2O [cytosol] + Phosphatidylethanolamine (dihexadecanoyl, n-C16:0) [cytosol] => ADP [cytosol] + H+ [cytosol] + Phosphate [cytosol] + Phosphatidylethanolamine (dihexadecanoyl, n-C16:0) [periplasm]
   Genes: WP_013189273.1 or WP_081439169.1

48. Phosphatidylethanolamine transport via ABC system (n-C16:1, periplasm)
   ATP [cytosol] + H2O [cytosol] + Phosphatidylethanolamine (dihexadec-9enoyl, n-C16:1) [cytosol] => ADP [cytosol] + H+ [cytosol] + Phosphate [cytosol] + Phosphatidylethanolamine (dihexadec-9enoyl, n-C16:1) [periplasm]
   Genes: WP_013189273.1 or WP_081439169.1

49. Phosphatidylethanolamine transport via ABC system (n-C18:0, periplasm)
   ATP [cytosol] + H2O [cytosol] + Phosphatidylethanolamine (dioctadecanoyl, n-C18:0) [cytosol] => ADP [cytosol] + H+ [cytosol] + Phosphate [cytosol] + Phosphatidylethanolamine (dioctadecanoyl, n-C18:0) [periplasm]
   Genes: WP_013189273.1 or WP_081439169.1

50. Phosphatidylethanolamine transport via ABC system (n-C18:1, periplasm)
   ATP [cytosol] + H2O [cytosol] + Phosphatidylethanolamine (dioctadec-11-enoyl, n-C18:1) [cytosol] => ADP [cytosol] + H+ [cytosol] + Phosphate [cytosol] + Phosphatidylethanolamine (dioctadec-11-enoyl, n-C18:1) [periplasm]
   Genes: WP_013189273.1 or WP_081439169.1

51. Phosphatidylglycerol transport via ABC system (n-C14:0, periplasm)
   ATP [cytosol] + H2O [cytosol] + Phosphatidylglycerol (ditetradecanoyl, n-C14:0) [cytosol] => ADP [cytosol] + H+ [cytosol] + Phosphate [cytosol] + Phosphatidylglycerol (ditetradecanoyl, n-C14:0) [periplasm]
   Genes: WP_013189273.1 or WP_081439169.1

52. Phosphatidylglycerol transport via ABC system (n-C16:0, periplasm)
   ATP [cytosol] + H2O [cytosol] + Phosphatidylglycerol (dihexadecanoyl, n-C16:0) [cytosol] => ADP [cytosol] + H+ [cytosol] + Phosphate [cytosol] + Phosphatidylglycerol (dihexadecanoyl, n-C16:0) [periplasm]
   Genes: WP_013189273.1 or WP_081439169.1

53. Phosphatidylglycerol transport via ABC system (n-C16:1, periplasm)
   ATP [cytosol] + H2O [cytosol] + Phosphatidylglycerol (dihexadec-9-enoyl, n-C16:1) [cytosol] => ADP [cytosol] + H+ [cytosol] + Phosphate [cytosol] + Phosphatidylglycerol (dihexadec-9-enoyl, n-C16:1) [periplasm]
   Genes: WP_013189273.1 or WP_081439169.1

54. Phosphatidylglycerol transport via ABC system (n-C18:1, periplasm)
   ATP [cytosol] + H2O [cytosol] + Phosphatidylglycerol (dioctadec-11-enoyl, n-C18:1) [cytosol] => ADP [cytosol] + H+ [cytosol] + Phosphate [cytosol] + Phosphatidylglycerol (dioctadec-11-enoyl, n-C18:1) [periplasm]
   Genes: WP_013189273.1 or WP_081439169.1

55. Phosphatidylglycerophosphate transport via ABC system (n-C16:0, periplasm)
   ATP [cytosol] + H2O [cytosol] + Phosphatidylglycerophosphate (dihexadecanoyl, n-C16:0) [cytosol] => ADP [cytosol] + H+ [cytosol] + Phosphate [cytosol] + Phosphatidylglycerophosphate (dihexadecanoyl, n-C16:0) [periplasm]
   Genes: WP_013189273.1 or WP_081439169.1

56. Protoheme transport via ABC system (periplasm), EC 3.6.3.41
   ATP [cytosol] + H2O [cytosol] + Protoheme [cytosol] => ADP [cytosol] + H+ [cytosol] + Phosphate [cytosol] + Protoheme [periplasm]

57. L-proline reversible transport via proton symport (periplasm)
   H+ [periplasm] + L-Proline [periplasm] <=> H+ [cytosol] + L-Proline [cytosol]
   Genes: HMPREF0573_RS01350

58. Salmochelin S4 transport via ABC system periplasm
   ATP [cytosol] + H2O [cytosol] + Salmochelin-S4 [cytosol] => ADP [cytosol] + H+ [cytosol] + Phosphate [cytosol] + Salmochelin-S4 [periplasm]
   Genes: HMPREF0573_RS06430

59. D Tartrate facilitated transport periplasm
   D-tartrate [periplasm] <=> D-tartrate [cytosol]

60. Uracil transport in via proton symport (periplasm)
   H+ [periplasm] + Uracil [periplasm] => H+ [cytosol] + Uracil [cytosol]
   Genes: HMPREF0573_RS02940

61. L-valine reversible transport via proton symport (periplasm)
   H+ [periplasm] + L-Valine [periplasm] <=> H+ [cytosol] + L-Valine [cytosol]
   Genes: brnQ

62. L-xylulose transport in via proton symport (periplasm)
   H+ [periplasm] + L-Xylulose [periplasm] => H+ [cytosol] + L-Xylulose [cytosol]

63. Arsenate reversible transport via symport (periplasm)
   H+ [periplasm] + Arsenate [periplasm] <=> Arsenate [cytosol] + H+ [cytosol]
   Genes: HMPREF0573_RS02110

64. Arsenate transporter via sodium antiport (periplasm)
   Arsenate [cytosol] + Sodium [periplasm] => Sodium [cytosol] + Arsenate [periplasm]

65. Glutathione export via ABC system (cytoplasm to periplasm)
   ATP [cytosol] + Reduced glutathione [cytosol] + H2O [cytosol] => ADP [cytosol] + H+ [cytosol] + Phosphate [cytosol] + Reduced glutathione [periplasm]
   Genes: HMPREF0573_RS06430 or (HMPREF0573_RS07495 and WP_081439169.1)

66. Reduced glutathione via ABC system (periplasm)
   ATP [cytosol] + H2O [cytosol] + Reduced glutathione [periplasm] => ADP [cytosol] + Reduced glutathione [cytosol] + H+ [cytosol] + Phosphate [cytosol]

67. L-threonine efflux transport via proton antiport (periplasm)
   L-Threonine [cytosol] + H+ [periplasm] => H+ [cytosol] + L-Threonine [periplasm]
   Genes: HMPREF0573_RS04540

68. L-threonine reversible transport via proton symport (periplasm)
   H+ [periplasm] + L-Threonine [periplasm] <=> H+ [cytosol] + L-Threonine [cytosol]